Organism: Escherichia coli
Category: Metabolic

## Summary
Phospholipids are membrane components in E. coli. The major phospholipids of E. coli are phosphatidylethanolamine, phosphatidylglycerol and cardiolipin. All phospholipids contain sn-glycerol-3-phosphate esterified with fatty acids at the sn-1 and sn-2 positions. The reaction starts from a glycerone phosphate (dihydroxyacetone phosphate) produced in glycolysis. The glycerone phosphate is transformed to a sn-glycerol 3-phosphate (glycerol 3 phosphate) by NADPH driven glycerol-3-phosphate dehydrogenase. Sn-glycerol 3-phosphate is transformed to a 1-acyl-sn-glycerol 3-phosphate(1-oleyl-2-lyso-phosphatidate , 1-palmitoylglycerol 3-phosphate , 1-stearoyl-sn-glycerol 3-phosphate). This can be achieve by a sn-glycerol-3-phosphate 1-0-acyltransferase that interacts either with a long-chain acyl-CoA or with an acyl-[acp]. The 1-acyl-sn-glycerol 3-phosphate is transformed into a 1,2-diacyl-sn-glycerol 3-phosphate through a 1-acylglycerol-3-phosphate O-acyltransferase. This compound is then converted into a CPD-diacylglycerol through a CTP (phosphatidate cytididyltransferase. CPD-diacylglycerol can be transformed either to a L-1-phosphatidylserine or a L-1-phosphatidylglycerol-phosphate through a phosphatidylserine synthase or a phosphatidylglycerophosphate synthase respectively. The L-1-phosphatidylserine transforms into L-1-phosphatidylethanolamine through a phosphatidylserine decarboxylase, o the other hand L-1-phosphatidylglycerol-phosphate gets transformed into a L-1-phosphatidyl-glycerol through a phosphatidylglycerophosphatase. These 2 products combines produce a cardiolipin and a ethanolamine. The L-1 phosphatidyl-glycerol can also interact with cardiolipin synthase resulting in a glycerol and a cardiolipin.

## References
PMID 26443744

Pathway: Phospholipid Biosynthesis CL(14:1(9Z)/16:1(11Z)/18:1(11Z)/22:0) (PW760408)